L_lactis_310 (DriesClose/Validation-PaRMMoSaHN): sitosterol degradation to androstenedione
Organism: an organism or community that the file does not name
22 reactions and 2 genes.

1. Succinyl-CoA:acetyl-CoA C-acyltransferase (rxn00598_c0), EC 2.3.1.9, 2.3.1.16
   CoA + 3-Oxoadipyl-CoA => Acetyl-CoA + Succinyl-CoA  (cytosol)
   Genes: MAHDIM_08525 or MAHDIM_10125

2. acetyl-CoA:propanoyl-CoA 2-C-acetyltransferase (rxn00676_c0), EC 2.3.1.9, 2.3.1.16
   Acetyl-CoA + Propionyl-CoA <=> CoA + 2-Methylacetoacetyl-CoA  (cytosol)
   Genes: MAHDIM_08525 or MAHDIM_10125

3. butanoyl-CoA:acetyl-CoA C-butanoyltransferase (rxn00874_c0), EC 2.3.1.9, 2.3.1.16
   Acetyl-CoA + Butyryl-CoA <=> CoA + 3-Oxohexanoyl-CoA  (cytosol)
   Genes: MAHDIM_08525 or MAHDIM_10125

4. Octanoyl-CoA:acetyl-CoA C-acyltransferase (rxn02680_c0), EC 2.3.1.9, 2.3.1.16
   Acetyl-CoA + Octanoyl-CoA <=> CoA + 3-Oxodecanoyl-CoA  (cytosol)
   Genes: MAHDIM_08525 or MAHDIM_10125

5. myristoyl-CoA:acetylCoA C-myristoyltransferase (rxn02804_c0), EC 2.3.1.9, 2.3.1.16
   Acetyl-CoA + Myristoyl-CoA <=> CoA + 3-Oxopalmitoyl-CoA  (cytosol)
   Genes: MAHDIM_08525 or MAHDIM_10125

6. Decanoyl-CoA:acetyl-CoA C-acyltransferase (rxn03243_c0), EC 2.3.1.9, 2.3.1.16
   Acetyl-CoA + Decanoyl-CoA <=> CoA + 3-Oxododecanoyl-CoA  (cytosol)
   Genes: MAHDIM_08525 or MAHDIM_10125

7. Hexanoyl-CoA:acetyl-CoA C-acyltransferase (rxn03248_c0), EC 2.3.1.9, 2.3.1.16
   Acetyl-CoA + Hexanoyl-CoA <=> CoA + 3-Oxooctanoyl-CoA  (cytosol)
   Genes: MAHDIM_08525 or MAHDIM_10125

8. rxn03796 (rxn03796_c0), EC 2.3.1.9, 2.3.1.16
   CoA + Benzoyl acetyl-CoA <=> H+ + Acetyl-CoA + Benzoyl-CoA  (cytosol)
   Genes: MAHDIM_08525 or MAHDIM_10125

9. Acyl-CoA:acetyl-CoA C-acyltransferase (rxn05831_c0), EC 2.3.1.9, 2.3.1.16
   Acetyl-CoA + Acyl-CoA <=> CoA + 3-Oxoacyl-CoA  (cytosol)
   Genes: MAHDIM_08525 or MAHDIM_10125

10. Lauroyl-CoA:acetyl-CoA C-acyltransferase (rxn06510_c0), EC 2.3.1.9, 2.3.1.16
   Acetyl-CoA + Lauroyl-CoA <=> CoA + 3-Oxotetradecanoyl-CoA  (cytosol)
   Genes: MAHDIM_08525 or MAHDIM_10125

11. rxn07681 (rxn07681_c0), EC 2.3.1.9, 2.3.1.16
   Acetyl-CoA + OPC6-CoA <=> CoA + 3-Oxo-OPC8-CoA  (cytosol)
   Genes: MAHDIM_08525 or MAHDIM_10125

12. rxn07685 (rxn07685_c0), EC 2.3.1.9, 2.3.1.16
   Acetyl-CoA + OPC4-CoA <=> CoA + 3-Oxo-OPC6-CoA  (cytosol)
   Genes: MAHDIM_08525 or MAHDIM_10125

13. rxn07689 (rxn07689_c0), EC 2.3.1.9, 2.3.1.16
   Acetyl-CoA + (+)-7-Isojasmonic acid CoA <=> CoA + 3-Oxo-OPC4-CoA  (cytosol)
   Genes: MAHDIM_08525 or MAHDIM_10125

14. rxn07727 (rxn07727_c0), EC 2.3.1.9, 2.3.1.16
   Acetyl-CoA + (4Z,7Z,10Z,13Z,16Z,19Z)-Docosahexaenoyl-CoA <=> CoA + (6Z,9Z,12Z,15Z,18Z,21Z)-3-Oxotetracosahexa-6,9,12,15,18,21-enoyl-CoA  (cytosol)
   Genes: MAHDIM_08525 or MAHDIM_10125

15. rxn07743 (rxn07743_c0), EC 2.3.1.9, 2.3.1.16
   Acetyl-CoA + (4Z,7Z,10Z,13Z,16Z)-Docosapentaenoyl-CoA <=> CoA + (6Z,9Z,12Z,15Z,18Z)-3-Oxotetracosapenta-6,9,12,15,18-enoyl-CoA  (cytosol)
   Genes: MAHDIM_08525 or MAHDIM_10125

16. 7-methyl-3-oxo-6-octenoyl-CoA:acetyl-CoA C-acyltransferase (rxn07880_c0), EC 2.3.1.9, 2.3.1.16
   CoA + 7-Methyl-3-oxo-6-octenoyl-CoA <=> Acetyl-CoA + 5-Methylhex-4-enoyl-CoA  (cytosol)
   Genes: MAHDIM_08525 or MAHDIM_10125

17. 3-methylcrotonyl-CoA:acetyl-CoA C-acyltransferase (rxn07884_c0), EC 2.3.1.9, 2.3.1.16
   CoA + 5-Methyl-3-oxo-4-hexenoyl-CoA <=> H+ + Acetyl-CoA + Dimethylacryloyl-CoA  (cytosol)
   Genes: MAHDIM_08525 or MAHDIM_10125

18. 3-ketoacyl-CoA thiolase (rxn08767_c0), EC 2.3.1.9, 2.3.1.16
   CoA + 3-Oxostearoyl-CoA => H+ + Acetyl-CoA + Palmitoyl-CoA  (cytosol)
   Genes: MAHDIM_08525 or MAHDIM_10125

19. 3alpha,7alpha,12alpha-trihydroxy-5beta-cholanoyl-CoA:propanoyl-CoA C-acyltransferase (rxn02639_c0), EC 2.3.1.176, 2.3.1.154
   Propionyl-CoA + Choloyl-CoA <=> CoA + 3alpha,7alpha,12alpha-Trihydroxy-5beta-24-oxocholestanoyl-CoA  (cytosol)
   Genes: MAHDIM_10125

20. acetyl-CoA C-acyltransferase, putative / 3-ketoacyl-CoA thiolase, putative (rxn03288_c0), EC 2.3.1.9, 2.3.1.16
   CoA + 3alpha,7alpha-Dihydroxy-5beta-24-oxocholestanoyl-CoA => Propionyl-CoA + Chenodeoxyglycocholoyl-CoA  (cytosol)
   Genes: MAHDIM_08525 or MAHDIM_10125

21. 4,8,12-Trimethyltridecanoyl-CoA:propanoyl-CoA C2-4,8,12-trimethyltridecanoyltransferase (rxn03636_c0), EC 2.3.1.176, 2.3.1.154
   Propionyl-CoA + 4,8,12-Trimethyltridecanoyl-CoA <=> CoA + 3-Oxopristanoyl-CoA  (cytosol)
   Genes: MAHDIM_10125

22. Propanoyl-CoA:acetyl-CoA C-acyltransferase (rxn14138_c0), EC 2.3.1.176, 2.3.1.154
   Propionyl-CoA + Chenodeoxycholoyl-CoA <=> CoA + 3alpha,7alpha-Dihydroxy-5beta-24-oxocholestanoyl-CoA  (cytosol)
   Genes: MAHDIM_10125

Genes: MAHDIM_08525, MAHDIM_10125